One subsystem of AGORA2 Escherichia coli KTE21, a genome-scale metabolic model of Escherichia coli KTE21, version 2.01: 1157 reactions (part 4 of 5).

693. Ketoprofen (2-(3-Benzoylphenyl)Propionic Acid) diffusion extracellular to periplasm
   Ketoprofen (2-(3-Benzoylphenyl)Propionic Acid) [extracellular space] <=> Ketoprofen (2-(3-Benzoylphenyl)Propionic Acid) [periplasm]

694. potassium diffusion extracellular to periplasm
   potassium [extracellular space] <=> potassium [periplasm]

695. potassium transport via uniport reversible (facilitated diffusion), periplasmatic
   potassium [periplasm] <=> potassium [cytosol]

696. potassium proton antiporter irreversible, periplasmatic
   H+ [periplasm] + potassium [cytosol] => H+ [cytosol] + potassium [periplasm]

697. Lactulose diffusion extracellular to periplasm
   Lactulose [extracellular space] <=> Lactulose [periplasm]

698. Lactulose transport via proton symport, periplasmatic
   H+ [periplasm] + Lactulose [periplasm] <=> H+ [cytosol] + Lactulose [cytosol]

699. D-lactate diffusion extracellular to periplasm
   D-lactate [extracellular space] <=> D-lactate [periplasm]

700. D-Lactate Transport via Proton Symport, periplasmatic
   H+ [periplasm] + D-lactate [periplasm] <=> H+ [cytosol] + D-lactate [cytosol]

701. L-lactate diffusion extracellular to periplasm
   L-lactate [extracellular space] <=> L-lactate [periplasm]

702. L-Lactate Reversible Transport via Proton Symport, periplasmatic
   H+ [periplasm] + L-lactate [periplasm] <=> H+ [cytosol] + L-lactate [cytosol]

703. Lactose diffusion extracellular to periplasm
   Lactose [extracellular space] <=> Lactose [periplasm]

704. lactose transport via ABC system (import), periplasmatic
   ATP [cytosol] + H2O [cytosol] + Lactose [periplasm] => ADP [cytosol] + H+ [cytosol] + Lactose [cytosol] + phosphate [cytosol]

705. Lactose transport via proton symport, periplasmatic
   H+ [periplasm] + Lactose [periplasm] <=> H+ [cytosol] + Lactose [cytosol]

706. L-cysteate(1-) diffusion extracellular to periplasm
   L-cysteate(1-) [extracellular space] <=> L-cysteate(1-) [periplasm]

707. L-cysteate transport via ABC system, periplasmatic
   L-cysteate(1-) [periplasm] + ATP [cytosol] + H2O [cytosol] => L-cysteate(1-) [cytosol] + ADP [cytosol] + H+ [cytosol] + phosphate [cytosol]

708. L-leucine diffusion extracellular to periplasm
   L-leucine [extracellular space] <=> L-leucine [periplasm]

709. L-leucine transport via ABC system, periplasmatic
   ATP [cytosol] + H2O [cytosol] + L-leucine [periplasm] => ADP [cytosol] + H+ [cytosol] + L-leucine [cytosol] + phosphate [cytosol]

710. L-leucine reversible transport via proton symport, periplasmatic
   H+ [periplasm] + L-leucine [periplasm] <=> H+ [cytosol] + L-leucine [cytosol]

711. beta-glucuronidase reaction product export Losartan-E3174/ losartan-M6, periplasmatic
   Losartan-E3174/ losartan-M6 [cytosol] => Losartan-E3174/ losartan-M6 [periplasm]

712. Losartan-E3174/ losartan-M6 diffusion extracellular to periplasm
   Losartan-E3174/ losartan-M6 [extracellular space] <=> Losartan-E3174/ losartan-M6 [periplasm]

713. Losartan-N1-glucuronide diffusion extracellular to periplasm
   Losartan-N1-glucuronide [extracellular space] <=> Losartan-N1-glucuronide [periplasm]

714. Glucuronate transport in via proton symport Losartan-N1-glucuronide, periplasmatic
   H+ [periplasm] + Losartan-N1-glucuronide [periplasm] => H+ [cytosol] + Losartan-N1-glucuronide [cytosol]

715. Losartan-M4 (glucuronide derivative) diffusion extracellular to periplasm
   Losartan-M4 (glucuronide derivative) [extracellular space] <=> Losartan-M4 (glucuronide derivative) [periplasm]

716. Glucuronate transport in via proton symport Losartan-M4 (glucuronide derivative), periplasmatic
   H+ [periplasm] + Losartan-M4 (glucuronide derivative) [periplasm] => H+ [cytosol] + Losartan-M4 (glucuronide derivative) [cytosol]

717. Losartan-N2-glucuronide / Losartan-M7 diffusion extracellular to periplasm
   Losartan-N2-glucuronide / Losartan-M7 [extracellular space] <=> Losartan-N2-glucuronide / Losartan-M7 [periplasm]

718. Glucuronate transport in via proton symport Losartan-N2-glucuronide / Losartan-M7, periplasmatic
   H+ [periplasm] + Losartan-N2-glucuronide / Losartan-M7 [periplasm] => H+ [cytosol] + Losartan-N2-glucuronide / Losartan-M7 [cytosol]

719. beta-glucuronidase reaction product export Losartan, periplasmatic
   Losartan [cytosol] => Losartan [periplasm]

720. Losartan diffusion extracellular to periplasm
   Losartan [extracellular space] <=> Losartan [periplasm]

721. Glycodeoxycholic Acid diffusion extracellular to periplasm
   Glycodeoxycholic Acid [extracellular space] <=> Glycodeoxycholic Acid [periplasm]

722. Maltohexaose diffusion extracellular to periplasm
   Maltohexaose [extracellular space] <=> Maltohexaose [periplasm]

723. maltohexaose transport via ABC system, periplasmatic
   ATP [cytosol] + H2O [cytosol] + Maltohexaose [periplasm] => ADP [cytosol] + H+ [cytosol] + Maltohexaose [cytosol] + phosphate [cytosol]

724. maltotriose diffusion extracellular to periplasm
   maltotriose [extracellular space] <=> maltotriose [periplasm]

725. Maltotriose transport via ABC system, periplasmatic, EC 3.6.3
   ATP [cytosol] + H2O [cytosol] + maltotriose [periplasm] => ADP [cytosol] + H+ [cytosol] + maltotriose [cytosol] + phosphate [cytosol]

726. Maltose diffusion extracellular to periplasm
   Maltose [extracellular space] <=> Maltose [periplasm]

727. maltose transport via ABC system, periplasmatic, EC 3.6.3.19
   ATP [cytosol] + H2O [cytosol] + Maltose [periplasm] => ADP [cytosol] + H+ [cytosol] + Maltose [cytosol] + phosphate [cytosol]

728. maltose transport via PEP:Pyr PTS, periplasmatic
   Maltose [periplasm] + Phosphoenolpyruvate [cytosol] => Maltose 6-phosphate [cytosol] + Pyruvate [cytosol]

729. (S)-malate(2-) diffusion extracellular to periplasm
   L-malate [extracellular space] <=> L-malate [periplasm]

730. Malate transport via proton symport (2 H), periplasmatic
   2 H+ [periplasm] + L-malate [periplasm] => 2 H+ [cytosol] + L-malate [cytosol]

731. L-malate reversible transport via proton symport, periplasmatic
   H+ [periplasm] + L-malate [periplasm] <=> H+ [cytosol] + L-malate [cytosol]

732. D-Mannose 6-phosphate diffusion extracellular to periplasm
   D-Mannose 6-phosphate [extracellular space] <=> D-Mannose 6-phosphate [periplasm]

733. Mannose-6-phosphate transport via phosphate antiport, periplasmatic
   D-Mannose 6-phosphate [periplasm] + 2 phosphate [cytosol] => D-Mannose 6-phosphate [cytosol] + 2 phosphate [periplasm]

734. mannotriose (beta-1,4) diffusion extracellular to periplasm
   mannotriose (beta-1,4) [extracellular space] <=> mannotriose (beta-1,4) [periplasm]

735. mannotriose transport via ABC transporter, periplasmatic
   ATP [cytosol] + H2O [cytosol] + mannotriose (beta-1,4) [periplasm] => ADP [cytosol] + H+ [cytosol] + mannotriose (beta-1,4) [cytosol] + phosphate [cytosol]

736. D-Mannose diffusion extracellular to periplasm
   D-Mannose [extracellular space] <=> D-Mannose [periplasm]

737. mannose transport via ABC transporter, periplasmatic
   ATP [cytosol] + H2O [cytosol] + D-Mannose [periplasm] => ADP [cytosol] + H+ [cytosol] + D-Mannose [cytosol] + phosphate [cytosol]

738. D-mannose transport via PEP:Pyr PTS, periplasmatic
   D-Mannose [periplasm] + Phosphoenolpyruvate [cytosol] => D-Mannose 6-phosphate [cytosol] + Pyruvate [cytosol]

739. Midazolam-Glucuronide diffusion extracellular to periplasm
   Midazolam-Glucuronide [extracellular space] <=> Midazolam-Glucuronide [periplasm]

740. Glucuronate transport in via proton symport Midazolam-glucuronide, periplasmatic
   H+ [periplasm] + Midazolam-Glucuronide [periplasm] => H+ [cytosol] + Midazolam-Glucuronide [cytosol]

741. Midazolam Glucuronide diffusion extracellular to periplasm
   Midazolam Glucuronide [extracellular space] <=> Midazolam Glucuronide [periplasm]

742. Glucuronate transport in via proton symport Midazolam Glucuronide, periplasmatic
   H+ [periplasm] + Midazolam Glucuronide [periplasm] => H+ [cytosol] + Midazolam Glucuronide [cytosol]

743. beta-glucuronidase reaction product export Midazolam, periplasmatic
   Midazolam [cytosol] => Midazolam [periplasm]

744. Midazolam diffusion extracellular to periplasm
   Midazolam [extracellular space] <=> Midazolam [periplasm]

745. Melibiose diffusion extracellular to periplasm
   Melibiose [extracellular space] <=> Melibiose [periplasm]

746. Melibiose transport in via symport, reversible, periplasmatic
   H+ [periplasm] + Melibiose [periplasm] <=> H+ [cytosol] + Melibiose [cytosol]

747. methanol diffusion extracellular to periplasm
   methanol [extracellular space] <=> methanol [periplasm]

748. Methanol Diffusion, periplasmatic
   methanol [periplasm] <=> methanol [cytosol]

749. L-methionyl-L-alanine diffusion extracellular to periplasm
   L-methionyl-L-alanine [extracellular space] <=> L-methionyl-L-alanine [periplasm]

750. L-methionyl-L-alanine transport via ABC system, periplasmatic
   ATP [cytosol] + H2O [cytosol] + L-methionyl-L-alanine [periplasm] => ADP [cytosol] + H+ [cytosol] + L-methionyl-L-alanine [cytosol] + phosphate [cytosol]

751. L-methionine-R-sulfoxide diffusion extracellular to periplasm
   L-methionine-R-sulfoxide [extracellular space] <=> L-methionine-R-sulfoxide [periplasm]

752. L-methionine R-oxide transport via ABC system, periplasmatic
   ATP [cytosol] + H2O [cytosol] + L-methionine-R-sulfoxide [periplasm] => ADP [cytosol] + H+ [cytosol] + L-methionine-R-sulfoxide [cytosol] + phosphate [cytosol]

753. L-Methionine Sulfoxide diffusion extracellular to periplasm
   L-Methionine Sulfoxide [extracellular space] <=> L-Methionine Sulfoxide [periplasm]

754. L-methionine S-oxide transport via ABC system, periplasmatic
   ATP [cytosol] + H2O [cytosol] + L-Methionine Sulfoxide [periplasm] => ADP [cytosol] + H+ [cytosol] + L-Methionine Sulfoxide [cytosol] + phosphate [cytosol]

755. D-Methionine diffusion extracellular to periplasm
   D-Methionine [extracellular space] <=> D-Methionine [periplasm]

756. D-methionine transport via ABC system, periplasmatic
   ATP [cytosol] + H2O [cytosol] + D-Methionine [periplasm] => ADP [cytosol] + H+ [cytosol] + D-Methionine [cytosol] + phosphate [cytosol]

757. L-methionine diffusion extracellular to periplasm
   L-methionine [extracellular space] <=> L-methionine [periplasm]

758. L-methionine transport via ABC system, periplasmatic
   ATP [cytosol] + H2O [cytosol] + L-methionine [periplasm] => ADP [cytosol] + H+ [cytosol] + L-methionine [cytosol] + phosphate [cytosol]

759. magnesium diffusion extracellular to periplasm
   magnesium [extracellular space] <=> magnesium [periplasm]

760. magnesium transport via ABC system, periplasmatic
   ATP [cytosol] + H2O [cytosol] + magnesium [periplasm] => ADP [cytosol] + H+ [cytosol] + magnesium [cytosol] + phosphate [cytosol]

761. magnesium transport in/out via permease (no H+), periplasmatic
   magnesium [cytosol] <=> magnesium [periplasm]

762. Misonidazole Glucuronide diffusion extracellular to periplasm
   Misonidazole Glucuronide [extracellular space] <=> Misonidazole Glucuronide [periplasm]

763. Glucuronate transport in via proton symport Misonidazole Glucuronide, periplasmatic
   H+ [periplasm] + Misonidazole Glucuronide [periplasm] => H+ [cytosol] + Misonidazole Glucuronide [cytosol]

764. beta-glucuronidase reaction product export Misonidazole, periplasmatic
   Misonidazole [cytosol] => Misonidazole [periplasm]

765. Misonidazole diffusion extracellular to periplasm
   Misonidazole [extracellular space] <=> Misonidazole [periplasm]

766. Menaquinone Secretion/ Uptake (Menaquinone 8), periplasmatic
   Menaquinone 8 [cytosol] <=> Menaquinone 8 [periplasm]

767. Menaquinone 8 diffusion extracellular to periplasm
   Menaquinone 8 [extracellular space] <=> Menaquinone 8 [periplasm]

768. Mn2+ diffusion extracellular to periplasm
   Mn2+ [extracellular space] <=> Mn2+ [periplasm]

769. manganese transport via ABC system, periplasmatic
   ATP [cytosol] + H2O [cytosol] + Mn2+ [periplasm] => ADP [cytosol] + H+ [cytosol] + Mn2+ [cytosol] + phosphate [cytosol]

770. manganese transport in via proton symport, periplasmatic
   H+ [periplasm] + Mn2+ [periplasm] => H+ [cytosol] + Mn2+ [cytosol]

771. D-Mannitol diffusion extracellular to periplasm
   D-Mannitol [extracellular space] <=> D-Mannitol [periplasm]

772. mannitol transport via PEP:Pyr PTS, periplasmatic
   D-Mannitol [periplasm] + Phosphoenolpyruvate [cytosol] => D-Mannitol 1-phosphate [cytosol] + Pyruvate [cytosol]

773. 3-(n-Morpholino)Propanesulfonic Acid diffusion extracellular to periplasm
   3-(n-Morpholino)Propanesulfonic Acid [extracellular space] <=> 3-(n-Morpholino)Propanesulfonic Acid [periplasm]

774. MOPS transport via ABC system, periplasmatic
   ATP [cytosol] + H2O [cytosol] + 3-(n-Morpholino)Propanesulfonic Acid [periplasm] => ADP [cytosol] + H+ [cytosol] + 3-(n-Morpholino)Propanesulfonic Acid [cytosol] + phosphate [cytosol]

775. Menaquinone 7 secretion, periplasmatic
   Menaquinone 7 [cytosol] => Menaquinone 7 [periplasm]

776. Menaquinone 7 diffusion extracellular to periplasm
   Menaquinone 7 [extracellular space] <=> Menaquinone 7 [periplasm]

777. Morphine 3-Glucuronide diffusion extracellular to periplasm
   Morphine 3-Glucuronide [extracellular space] <=> Morphine 3-Glucuronide [periplasm]

778. Glucuronate transport in via proton symport Morphine 3-Glucuronide, periplasmatic
   H+ [periplasm] + Morphine 3-Glucuronide [periplasm] => H+ [cytosol] + Morphine 3-Glucuronide [cytosol]

779. Morphine 6-Glucuronide diffusion extracellular to periplasm
   Morphine 6-Glucuronide [extracellular space] <=> Morphine 6-Glucuronide [periplasm]

780. Glucuronate transport in via proton symport Morphine 6-Glucuronide, periplasmatic
   H+ [periplasm] + Morphine 6-Glucuronide [periplasm] => H+ [cytosol] + Morphine 6-Glucuronide [cytosol]

781. beta-glucuronidase reaction product export Morphine, periplasmatic
   Morphine [cytosol] => Morphine [periplasm]

782. Morphine diffusion extracellular to periplasm
   Morphine [extracellular space] <=> Morphine [periplasm]

783. methanesulfonate diffusion extracellular to periplasm
   methanesulfonate [extracellular space] <=> methanesulfonate [periplasm]

784. methanesulfonate transport via ABC system (periplasm), periplasmatic
   ATP [cytosol] + H2O [cytosol] + methanesulfonate [periplasm] => ADP [cytosol] + H+ [cytosol] + methanesulfonate [cytosol] + phosphate [cytosol]

785. Transport of Thf, Extracellular , periplasmatic
   5-Methyltetrahydrofolate [cytosol] => 5-Methyltetrahydrofolate [periplasm]

786. Metronidazole Beta-D-Glucuronide diffusion extracellular to periplasm
   Metronidazole Beta-D-Glucuronide [extracellular space] <=> Metronidazole Beta-D-Glucuronide [periplasm]

787. Glucuronate transport in via proton symport Metronidazole Beta-D-Glucuronide, periplasmatic
   H+ [periplasm] + Metronidazole Beta-D-Glucuronide [periplasm] => H+ [cytosol] + Metronidazole Beta-D-Glucuronide [cytosol]

788. beta-glucuronidase reaction product export Metronidazole, periplasmatic
   Metronidazole [cytosol] => Metronidazole [periplasm]

789. Metronidazole diffusion extracellular to periplasm
   Metronidazole [extracellular space] <=> Metronidazole [periplasm]

790. Sodium diffusion extracellular to periplasm
   Sodium [extracellular space] <=> Sodium [periplasm]

791. Nicotinic acid transport by proton symport reversible, periplasmatic
   H+ [cytosol] + Nicotinate [cytosol] <=> H+ [periplasm] + Nicotinate [periplasm]

792. Nicotinate diffusion extracellular to periplasm
   Nicotinate [extracellular space] <=> Nicotinate [periplasm]

793. Sodium Proton Antiporter (H:Na Is 1:1), periplasmatic
   H+ [periplasm] + Sodium [cytosol] <=> H+ [cytosol] + Sodium [periplasm]

794. Nicotinamide transport by proton symport reversible, periplasmatic
   H+ [cytosol] + Nicotinamide [cytosol] <=> H+ [periplasm] + Nicotinamide [periplasm]

795. Nicotinamide diffusion extracellular to periplasm
   Nicotinamide [extracellular space] <=> Nicotinamide [periplasm]

796. Nitrosochloramphenicol diffusion extracellular to periplasm
   Nitrosochloramphenicol [extracellular space] <=> Nitrosochloramphenicol [periplasm]

797. Transport of Ammonium ion, periplasmatic
   Ammonium [periplasm] <=> Ammonium [cytosol]

798. Ammonium diffusion extracellular to periplasm
   Ammonium [extracellular space] <=> Ammonium [periplasm]

799. NMN diffusion extracellular to periplasm
   NMN [extracellular space] <=> NMN [periplasm]

800. NMN permease, periplasmatic
   NMN [periplasm] => NMN [cytosol]

801. Nitrite diffusion extracellular to periplasm
   Nitrite [extracellular space] <=> Nitrite [periplasm]

802. nitrite transport in via proton symport, irreversible, periplasmatic
   H+ [periplasm] + Nitrite [periplasm] => H+ [cytosol] + Nitrite [cytosol]

803. nitrate transport in via nitrite antiport, periplasmatic
   Nitrite [cytosol] + Nitrate [periplasm] => Nitrite [periplasm] + Nitrate [cytosol]

804. Nitrate diffusion extracellular to periplasm
   Nitrate [extracellular space] <=> Nitrate [periplasm]

805. nitrate transport via ABC system, periplasmatic, EC 3.6.3.26
   ATP [cytosol] + H2O [cytosol] + Nitrate [periplasm] => ADP [cytosol] + H+ [cytosol] + Nitrate [cytosol] + phosphate [cytosol]

806. nitrate transport in via proton symport, periplasmatic
   H+ [periplasm] + Nitrate [periplasm] => H+ [cytosol] + Nitrate [cytosol]

807. Nisoldipine (M5) Glucuronide diffusion extracellular to periplasm
   Nisoldipine (M5) Glucuronide [extracellular space] <=> Nisoldipine (M5) Glucuronide [periplasm]

808. Glucuronate transport in via proton symport Nisoldipine (M5) Glucuronide, periplasmatic
   H+ [periplasm] + Nisoldipine (M5) Glucuronide [periplasm] => H+ [cytosol] + Nisoldipine (M5) Glucuronide [cytosol]

809. beta-glucuronidase reaction product export Nisoldipine (M5), periplasmatic
   Nisoldipine (M5) [cytosol] => Nisoldipine (M5) [periplasm]

810. Nisoldipine (M5) diffusion extracellular to periplasm
   Nisoldipine (M5) [extracellular space] <=> Nisoldipine (M5) [periplasm]

811. Norverapamil Glucuronide diffusion extracellular to periplasm
   Norverapamil Glucuronide [extracellular space] <=> Norverapamil Glucuronide [periplasm]

812. Glucuronate transport in via proton symport Norverapamil Glucuronide, periplasmatic
   H+ [periplasm] + Norverapamil Glucuronide [periplasm] => H+ [cytosol] + Norverapamil Glucuronide [cytosol]

813. Norverapamil diffusion extracellular to periplasm
   Norverapamil [extracellular space] <=> Norverapamil [periplasm]

814. Nitrazepam, Benzalin, Neozepam diffusion extracellular to periplasm
   Nitrazepam, Benzalin, Neozepam [extracellular space] <=> Nitrazepam, Benzalin, Neozepam [periplasm]

815. N-Hydroxylated Phenacetin Glucuronide diffusion extracellular to periplasm
   N-Hydroxylated Phenacetin Glucuronide [extracellular space] <=> N-Hydroxylated Phenacetin Glucuronide [periplasm]

816. Glucuronate transport in via proton symport N-Hydroxylated Phenacetin Glucuronide, periplasmatic
   N-Hydroxylated Phenacetin Glucuronide [periplasm] + H+ [periplasm] => N-Hydroxylated Phenacetin Glucuronide [cytosol] + H+ [cytosol]

817. beta-glucuronidase reaction product export N-Hydroxylated Phenacetin, periplasmatic
   N-Hydroxylated Phenacetin [cytosol] => N-Hydroxylated Phenacetin [periplasm]

818. N-Hydroxylated Phenacetin diffusion extracellular to periplasm
   N-Hydroxylated Phenacetin [extracellular space] <=> N-Hydroxylated Phenacetin [periplasm]

819. O2 transport in via diffusion, periplasmatic
   O2 [periplasm] => O2 [cytosol]

820. O2 diffusion extracellular to periplasm
   O2 [extracellular space] <=> O2 [periplasm]

821. octadecanoate (n-C18:0) diffusion extracellular to periplasm
   octadecanoate (n-C18:0) [extracellular space] <=> octadecanoate (n-C18:0) [periplasm]

822. Octadecanoate transport via proton symport, periplasmatic
   H+ [periplasm] + octadecanoate (n-C18:0) [periplasm] => H+ [cytosol] + octadecanoate (n-C18:0) [cytosol]

823. O-Desmethylepigalantamine Glucuronide diffusion extracellular to periplasm
   O-Desmethylepigalantamine Glucuronide [extracellular space] <=> O-Desmethylepigalantamine Glucuronide [periplasm]

824. Glucuronate transport in via proton symport O-Desmethylepigalantamine Glucuronide, periplasmatic
   H+ [periplasm] + O-Desmethylepigalantamine Glucuronide [periplasm] => H+ [cytosol] + O-Desmethylepigalantamine Glucuronide [cytosol]

825. beta-glucuronidase reaction product export O-Desmethylepigalantamine, periplasmatic
   O-Desmethylepigalantamine [cytosol] => O-Desmethylepigalantamine [periplasm]

826. O-Desmethylepigalantamine diffusion extracellular to periplasm
   O-Desmethylepigalantamine [extracellular space] <=> O-Desmethylepigalantamine [periplasm]

827. O-Desmethylgalantamine Glucuronide diffusion extracellular to periplasm
   O-Desmethylgalantamine Glucuronide [extracellular space] <=> O-Desmethylgalantamine Glucuronide [periplasm]

828. Glucuronate transport in via proton symport O-Desmethylgalantamine Glucuronide, periplasmatic
   H+ [periplasm] + O-Desmethylgalantamine Glucuronide [periplasm] => H+ [cytosol] + O-Desmethylgalantamine Glucuronide [cytosol]

829. beta-glucuronidase reaction product export O-Desmethylgalantamine, periplasmatic
   O-Desmethylgalantamine [cytosol] => O-Desmethylgalantamine [periplasm]

830. O-Desmethylgalantamine diffusion extracellular to periplasm
   O-Desmethylgalantamine [extracellular space] <=> O-Desmethylgalantamine [periplasm]

831. Etravarine Monohydroxylated Glucuronide (M7) diffusion extracellular to periplasm
   Etravarine Monohydroxylated Glucuronide (M7) [extracellular space] <=> Etravarine Monohydroxylated Glucuronide (M7) [periplasm]

832. Glucuronate transport in via proton symport Etravarine Monohydroxylated Glucuronide (M7), periplasmatic
   H+ [periplasm] + Etravarine Monohydroxylated Glucuronide (M7) [periplasm] => H+ [cytosol] + Etravarine Monohydroxylated Glucuronide (M7) [cytosol]

833. beta-glucuronidase reaction product export Etravarine Monohydroxylated (M1  M2  M3), periplasmatic
   Etravarine Monohydroxylated (M1, M2, M3) [cytosol] => Etravarine Monohydroxylated (M1, M2, M3) [periplasm]

834. Etravarine Monohydroxylated (M1, M2, M3) diffusion extracellular to periplasm
   Etravarine Monohydroxylated (M1, M2, M3) [extracellular space] <=> Etravarine Monohydroxylated (M1, M2, M3) [periplasm]

835. Phenobarbital O-Glucuronide diffusion extracellular to periplasm
   Phenobarbital O-Glucuronide [extracellular space] <=> Phenobarbital O-Glucuronide [periplasm]

836. Glucuronate transport in via proton symport Phenobarbital O-Glucuronide, periplasmatic
   H+ [periplasm] + Phenobarbital O-Glucuronide [periplasm] => H+ [cytosol] + Phenobarbital O-Glucuronide [cytosol]

837. beta-glucuronidase reaction product export P-Hydroxyphenobarbital, periplasmatic
   P-Hydroxyphenobarbital [cytosol] => P-Hydroxyphenobarbital [periplasm]

838. P-Hydroxyphenobarbital diffusion extracellular to periplasm
   P-Hydroxyphenobarbital [extracellular space] <=> P-Hydroxyphenobarbital [periplasm]

839. Oxalate secretion by diffusion, periplasmatic
   oxalate(2-) [cytosol] => oxalate(2-) [periplasm]

840. oxalate(2-) diffusion extracellular to periplasm
   oxalate(2-) [extracellular space] <=> oxalate(2-) [periplasm]

841. phenylacetate diffusion extracellular to periplasm
   phenylacetate [extracellular space] <=> phenylacetate [periplasm]

842. phenylacetate transport in via proton symporter, periplasmatic
   H+ [periplasm] + phenylacetate [periplasm] <=> H+ [cytosol] + phenylacetate [cytosol]

843. Lead diffusion extracellular to periplasm
   Lead [extracellular space] <=> Lead [periplasm]

844. Lead (Pb+2) ABC transporter, periplasmatic
   ATP [cytosol] + H2O [cytosol] + Lead [cytosol] => ADP [cytosol] + H+ [cytosol] + Lead [periplasm] + phosphate [cytosol]

845. p-Cresol diffusion extracellular to periplasm
   p-Cresol [extracellular space] <=> p-Cresol [periplasm]

846. p-cresol transport via proton symport, periplasmatic
   H+ [periplasm] + p-Cresol [periplasm] <=> H+ [cytosol] + p-Cresol [cytosol]

847. Protoheme diffusion extracellular to periplasm
   Protoheme [extracellular space] <=> Protoheme [periplasm]

848. Heme transport via ABC system, periplasmatic
   ATP [cytosol] + H2O [cytosol] + Protoheme [periplasm] => ADP [cytosol] + H+ [cytosol] + Protoheme [cytosol] + phosphate [cytosol]

849. L-phenylalanine diffusion extracellular to periplasm
   L-phenylalanine [extracellular space] <=> L-phenylalanine [periplasm]

850. L-phenylalanine transport via proton symport, periplasmatic
   H+ [periplasm] + L-phenylalanine [periplasm] => H+ [cytosol] + L-phenylalanine [cytosol]

851. Transport of L-Phenylalanine  via Diffusion, periplasmatic
   L-phenylalanine [periplasm] <=> L-phenylalanine [cytosol]

852. 3-(3-Hydroxyphenyl)Propionate Glucuronide diffusion extracellular to periplasm
   3-(3-Hydroxyphenyl)Propionate Glucuronide [extracellular space] <=> 3-(3-Hydroxyphenyl)Propionate Glucuronide [periplasm]

853. Glucuronate transport in via proton symport 3-(3-Hydroxyphenyl)Propionate Glucuronide, periplasmatic
   H+ [periplasm] + 3-(3-Hydroxyphenyl)Propionate Glucuronide [periplasm] => H+ [cytosol] + 3-(3-Hydroxyphenyl)Propionate Glucuronide [cytosol]

854. beta-glucuronidase reaction product export 3-(3-hydroxyphenyl)propionate, periplasmatic
   p-hydroxyphenylpropionic acid [cytosol] => p-hydroxyphenylpropionic acid [periplasm]

855. p-hydroxyphenylpropionic acid diffusion extracellular to periplasm
   p-hydroxyphenylpropionic acid [extracellular space] <=> p-hydroxyphenylpropionic acid [periplasm]

856. Phenacetin Glucuronide diffusion extracellular to periplasm
   Phenacetin Glucuronide [extracellular space] <=> Phenacetin Glucuronide [periplasm]

857. Glucuronate transport in via proton symport Phenacetin Glucuronide, periplasmatic
   H+ [periplasm] + Phenacetin Glucuronide [periplasm] => H+ [cytosol] + Phenacetin Glucuronide [cytosol]

858. Pimelate diffusion extracellular to periplasm
   Pimelate [extracellular space] <=> Pimelate [periplasm]

859. pimelate transport via diffusion, reversible, periplasmatic
   Pimelate [periplasm] <=> Pimelate [cytosol]

860. phosphate transport via ABC system, periplasmatic
   ATP [cytosol] + H2O [cytosol] + phosphate [periplasm] => ADP [cytosol] + H+ [cytosol] + 2 phosphate [cytosol]

861. PIt6b irreversible, periplasmatic
   H+ [periplasm] + phosphate [periplasm] => H+ [cytosol] + phosphate [cytosol]

862. PIt7ir, periplasmatic
   3 Sodium [periplasm] + phosphate [periplasm] => 3 Sodium [cytosol] + phosphate [cytosol]

863. hydrogenphosphate diffusion extracellular to periplasm
   phosphate [extracellular space] <=> phosphate [periplasm]

864. (R)-Pantothenate diffusion extracellular to periplasm
   (R)-Pantothenate [extracellular space] <=> (R)-Pantothenate [periplasm]

865. Pantothenate sodium symporter, periplasmatic
   Sodium [periplasm] + (R)-Pantothenate [periplasm] => Sodium [cytosol] + (R)-Pantothenate [cytosol]

866. Propionate transport via proton symport reversible, periplasmatic
   H+ [cytosol] + Propionate [cytosol] <=> H+ [periplasm] + Propionate [periplasm]

867. propionate diffusion extracellular to periplasm
   Propionate [extracellular space] <=> Propionate [periplasm]

868. Diphosphate exporter, periplasmatic
   Diphosphate [cytosol] => Diphosphate [periplasm]

869. Diphosphate diffusion extracellular to periplasm
   Diphosphate [extracellular space] <=> Diphosphate [periplasm]

870. Phenylpropanoate diffusion extracellular to periplasm
   Phenylpropanoate [extracellular space] <=> Phenylpropanoate [periplasm]

871. 3-phenylpropionate transport via proton symport, reversible, periplasmatic
   H+ [periplasm] + Phenylpropanoate [periplasm] <=> H+ [cytosol] + Phenylpropanoate [cytosol]

872. Probenecid Acyl Beta-D-Glucuronide diffusion extracellular to periplasm
   Probenecid Acyl Beta-D-Glucuronide [extracellular space] <=> Probenecid Acyl Beta-D-Glucuronide [periplasm]

873. Glucuronate transport in via proton symport Probenecid Acyl Beta-D-Glucuronide, periplasmatic
   H+ [periplasm] + Probenecid Acyl Beta-D-Glucuronide [periplasm] => H+ [cytosol] + Probenecid Acyl Beta-D-Glucuronide [cytosol]

874. beta-glucuronidase reaction product export Probenecid, periplasmatic
   Probenecid [cytosol] => Probenecid [periplasm]

875. Probenecid diffusion extracellular to periplasm
   Probenecid [extracellular space] <=> Probenecid [periplasm]

876. Prontosil Glucuronide diffusion extracellular to periplasm
   Prontosil Glucuronide [extracellular space] <=> Prontosil Glucuronide [periplasm]

877. Glucuronate transport in via proton symport Prontosil Glucuronide, periplasmatic
   H+ [periplasm] + Prontosil Glucuronide [periplasm] => H+ [cytosol] + Prontosil Glucuronide [cytosol]

878. beta-glucuronidase reaction product export Prontosil, periplasmatic
   Prontosil [cytosol] => Prontosil [periplasm]

879. Prontosil diffusion extracellular to periplasm
   Prontosil [extracellular space] <=> Prontosil [periplasm]

880. Propranolol Glucuronide diffusion extracellular to periplasm
   Propranolol Glucuronide [extracellular space] <=> Propranolol Glucuronide [periplasm]

881. Glucuronate transport in via proton symport Propranolol Glucuronide, periplasmatic
   H+ [periplasm] + Propranolol Glucuronide [periplasm] => H+ [cytosol] + Propranolol Glucuronide [cytosol]

882. beta-glucuronidase reaction product export Propranolol, periplasmatic
   Propranolol [cytosol] => Propranolol [periplasm]

883. Propranolol diffusion extracellular to periplasm
   Propranolol [extracellular space] <=> Propranolol [periplasm]

884. L-proline diffusion extracellular to periplasm
   L-proline [extracellular space] <=> L-proline [periplasm]

885. Transport of Proline via Pat4, periplasmatic
   L-proline [periplasm] <=> L-proline [cytosol]

886. L-proline transport via ABC system, periplasmatic
   ATP [cytosol] + H2O [cytosol] + L-proline [periplasm] => ADP [cytosol] + H+ [cytosol] + phosphate [cytosol] + L-proline [cytosol]

887. L proline transport in via proton symport, periplasmatic
   H+ [periplasm] + L-proline [periplasm] => H+ [cytosol] + L-proline [cytosol]

888. Na+/Proline-L Symporter, periplasmatic
   Sodium [periplasm] + L-proline [periplasm] => Sodium [cytosol] + L-proline [cytosol]

889. Paroxetine Mii Glucuronide diffusion extracellular to periplasm
   Paroxetine Mii Glucuronide [extracellular space] <=> Paroxetine Mii Glucuronide [periplasm]

890. Glucuronate transport in via proton symport Paroxetine Mii Glucuronide, periplasmatic
   H+ [periplasm] + Paroxetine Mii Glucuronide [periplasm] => H+ [cytosol] + Paroxetine Mii Glucuronide [cytosol]

891. beta-glucuronidase reaction product export Paroxetine Mii, periplasmatic
   Paroxetine Mii [cytosol] => Paroxetine Mii [periplasm]

892. Paroxetine Mii diffusion extracellular to periplasm
   Paroxetine Mii [extracellular space] <=> Paroxetine Mii [periplasm]

893. Paroxetine Mi Glucuronide diffusion extracellular to periplasm
   Paroxetine Mi Glucuronide [extracellular space] <=> Paroxetine Mi Glucuronide [periplasm]

894. Glucuronate transport in via proton symport Paroxetine Mi Glucuronide, periplasmatic
   H+ [periplasm] + Paroxetine Mi Glucuronide [periplasm] => H+ [cytosol] + Paroxetine Mi Glucuronide [cytosol]

895. beta-glucuronidase reaction product export Paroxetine Mi, periplasmatic
   Paroxetine Mi [cytosol] => Paroxetine Mi [periplasm]

896. Paroxetine Mi diffusion extracellular to periplasm
   Paroxetine Mi [extracellular space] <=> Paroxetine Mi [periplasm]

897. pitavastatin-glucuronide diffusion extracellular to periplasm
   pitavastatin-glucuronide [extracellular space] <=> pitavastatin-glucuronide [periplasm]

898. Glucuronate transport in via proton symport pitavastatin-glucuronide, periplasmatic
   H+ [periplasm] + pitavastatin-glucuronide [periplasm] => H+ [cytosol] + pitavastatin-glucuronide [cytosol]

899. beta-glucuronidase reaction product export pitavastatin, periplasmatic
   pitavastatin [cytosol] => pitavastatin [periplasm]

900. pitavastatin diffusion extracellular to periplasm
   pitavastatin [extracellular space] <=> pitavastatin [periplasm]

901. pravastatin glucuronide diffusion extracellular to periplasm
   pravastatin glucuronide [extracellular space] <=> pravastatin glucuronide [periplasm]

902. Glucuronate transport in via proton symport pravastatin glucuronide, periplasmatic
   H+ [periplasm] + pravastatin glucuronide [periplasm] => H+ [cytosol] + pravastatin glucuronide [cytosol]

903. beta-glucuronidase reaction product export pravastatin, periplasmatic
   pravastatin [cytosol] => pravastatin [periplasm]

904. pravastatin diffusion extracellular to periplasm
   pravastatin [extracellular space] <=> pravastatin [periplasm]

905. Pyridoxamine diffusion extracellular to periplasm
   Pyridoxamine [extracellular space] <=> Pyridoxamine [periplasm]

906. Pyridoxamine transport via ECF transporter, periplasmatic
   ATP [cytosol] + H2O [cytosol] + Pyridoxamine [periplasm] => ADP [cytosol] + H+ [cytosol] + phosphate [cytosol] + Pyridoxamine [cytosol]

907. Pyridoxine diffusion extracellular to periplasm
   Pyridoxine [extracellular space] <=> Pyridoxine [periplasm]

908. Pyridoxine transport via ECF transporter, periplasmatic
   ATP [cytosol] + H2O [cytosol] + Pyridoxine [periplasm] => ADP [cytosol] + H+ [cytosol] + phosphate [cytosol] + Pyridoxine [cytosol]

909. Pyridoxal diffusion extracellular to periplasm
   Pyridoxal [extracellular space] <=> Pyridoxal [periplasm]

910. Pyridoxal transport via ECF transporter, periplasmatic
   ATP [cytosol] + H2O [cytosol] + Pyridoxal [periplasm] => ADP [cytosol] + H+ [cytosol] + phosphate [cytosol] + Pyridoxal [cytosol]

911. Lactam N-Glucuronide Of R406 diffusion extracellular to periplasm
   Lactam N-Glucuronide Of R406 [extracellular space] <=> Lactam N-Glucuronide Of R406 [periplasm]

912. Glucuronate transport in via proton symport Lactam N-Glucuronide Of R406, periplasmatic
   H+ [periplasm] + Lactam N-Glucuronide Of R406 [periplasm] => H+ [cytosol] + Lactam N-Glucuronide Of R406 [cytosol]

913. beta-glucuronidase reaction product export R406, periplasmatic
   R406 [cytosol] => R406 [periplasm]

914. R406 diffusion extracellular to periplasm
   R406 [extracellular space] <=> R406 [periplasm]

915. Glucuronide R529 diffusion extracellular to periplasm
   Glucuronide R529 [extracellular space] <=> Glucuronide R529 [periplasm]

916. Glucuronate transport in via proton symport Glucuronide R529, periplasmatic
   H+ [periplasm] + Glucuronide R529 [periplasm] => H+ [cytosol] + Glucuronide R529 [cytosol]

917. beta-glucuronidase reaction product export R529, periplasmatic
   R529 [cytosol] => R529 [periplasm]

918. R529 diffusion extracellular to periplasm
   R529 [extracellular space] <=> R529 [periplasm]

919. R788 (Fostamatinib) diffusion extracellular to periplasm
   R788 (Fostamatinib) [extracellular space] <=> R788 (Fostamatinib) [periplasm]

920. regorafenib-N-?î?Ö-glucuronide diffusion extracellular to periplasm
   regorafenib-N-ß-glucuronide [extracellular space] <=> regorafenib-N-ß-glucuronide [periplasm]

921. Glucuronate transport in via proton symport regorafenib-glucuronide, periplasmatic
   H+ [periplasm] + regorafenib-N-ß-glucuronide [periplasm] => H+ [cytosol] + regorafenib-N-ß-glucuronide [cytosol]

922. beta-glucuronidase reaction product export regorafenib, periplasmatic
   Regorafenib [cytosol] => Regorafenib [periplasm]

923. Regorafenib diffusion extracellular to periplasm
   Regorafenib [extracellular space] <=> Regorafenib [periplasm]

924. Repaglinide Acyl-Beta-D-Glucuronide diffusion extracellular to periplasm
   Repaglinide Acyl-Beta-D-Glucuronide [extracellular space] <=> Repaglinide Acyl-Beta-D-Glucuronide [periplasm]

925. Glucuronate transport in via proton symport Repaglinide Acyl-Beta-D-Glucuronide, periplasmatic
   H+ [periplasm] + Repaglinide Acyl-Beta-D-Glucuronide [periplasm] => H+ [cytosol] + Repaglinide Acyl-Beta-D-Glucuronide [cytosol]

926. beta-glucuronidase reaction product export Repaglinide, periplasmatic
   Repaglinide [cytosol] => Repaglinide [periplasm]

927. Repaglinide diffusion extracellular to periplasm
   Repaglinide [extracellular space] <=> Repaglinide [periplasm]

928. Riboflavin diffusion extracellular to periplasm
   Riboflavin [extracellular space] <=> Riboflavin [periplasm]

929. riboflavin transport in via proton symport reversible, periplasmatic
   H+ [periplasm] + Riboflavin [periplasm] <=> H+ [cytosol] + Riboflavin [cytosol]

930. D-ribose diffusion extracellular to periplasm
   D-ribose [extracellular space] <=> D-ribose [periplasm]

931. D-ribose transport via ABC system, periplasmatic, EC 3.6.3.17
   ATP [cytosol] + H2O [cytosol] + D-ribose [periplasm] => ADP [cytosol] + H+ [cytosol] + phosphate [cytosol] + D-ribose [cytosol]

932. D-ribose transport out via ABC system, periplasmatic
   ATP [cytosol] + H2O [cytosol] + D-ribose [cytosol] => ADP [cytosol] + H+ [cytosol] + phosphate [cytosol] + D-ribose [periplasm]

933. L-Rhamnose diffusion extracellular to periplasm
   L-Rhamnose [extracellular space] <=> L-Rhamnose [periplasm]

934. L-rhamnose transport via proton symport, periplasmatic
   H+ [periplasm] + L-Rhamnose [periplasm] <=> H+ [cytosol] + L-Rhamnose [cytosol]

935. SKF 104557 Carbamyl Glucuronide diffusion extracellular to periplasm
   SKF 104557 Carbamyl Glucuronide [extracellular space] <=> SKF 104557 Carbamyl Glucuronide [periplasm]

936. Glucuronate transport in via proton symport SKF 104557 Carbamyl Glucuronide, periplasmatic
   H+ [periplasm] + SKF 104557 Carbamyl Glucuronide [periplasm] => H+ [cytosol] + SKF 104557 Carbamyl Glucuronide [cytosol]

937. beta-glucuronidase reaction product export SKF 104557  (N-Despropyl Ropinirole), periplasmatic
   SKF 104557 (N-Despropyl Ropinirole) [cytosol] => SKF 104557 (N-Despropyl Ropinirole) [periplasm]

Subsystem: Transport, periplasmatic